Transport in an organism or community that the file does not name (part 63 of 111)
Subsystem of modelKMX_Inulinase (edkerk/pcSecYeastSpecies), a genome-scale metabolic model of an organism or community that the file does not name. It holds 21474 reactions and 269 genes.
The model file names no subsystems; reactions are grouped by the subsystem or pathway that their identifiers have in BiGG, VMH, KEGG or MetaCyc, so a group may be only a fragment of its pathway.

10525. KLMA 40436 OG M1 M8 GNG G4 GOG G2 mature LDSV Arf1p Sec3p Sec5p Sec6p Sec8p Sec10p Sec15p Exo70p Exo84p Sec4p Chc1p Clc1p (KLMA_40436_LDSV_sec_Arf1p_Sec3p_Sec5p_Sec6p_Sec8p_Sec10p_Sec15p_Exo70p_Exo84p_Sec4p_Chc1p_Clc1p_complex)
   H2O [cytoplasm] + GTP [cytoplasm] + KLMA 40436 OG M1 M8 GNG G4 GOG G2 mature[Golgi] [Golgi] -> H+ [cytoplasm] + phosphate [cytoplasm] + GDP [cytoplasm] + KLMA_40436_folding [cell envelope]

10526. r_0321_complex_formation
   KLMA_40436_folding [cell envelope] -> r 0321 complex [cytoplasm]

10527. KLMA_40445 Signal peptidase (KLMA_40445_co_translation_TC_sec_SPC_complex)
   H2O [cytoplasm] + KLMA 40445 translocate 3 [cytoplasm] -> KLMA_40445 [endoplasmic reticulum] + KLMA_40445_sp [endoplasmic reticulum]

10528. KLMA_40445_ERNG_NG_OSTC_complex ER N-glycosylation (KLMA_40445_ERNG_NG_sec_OSTC_complex)
   6 Glucose(3)Mannose(9)GlucoseNAc(2)-PP-dolichol [endoplasmic reticulum] + KLMA_40445 [endoplasmic reticulum] -> 6 dolichyl phosphate[endoplasmic reticulum] + KLMA_40445_G3M9 [endoplasmic reticulum]

10529. KLMA_40445_export sp to cytosol (KLMA_40445_export_sp_to_c)
   KLMA_40445_sp [endoplasmic reticulum] -> KLMA 40445 sp [cytoplasm]

10530. KLMA 40445 M9 ERADM sec Sbh1p Sss1p Ssh1p Cdc48p Ubx2p Ufd1p Npl4p complex (KLMA_40445_ERADM_sec_Sbh1p_Sss1p_Ssh1p_Cdc48p_Ubx2p_Ufd1p_Npl4p_complex)
   8 Ubiquitin for Transfer [cytoplasm] + KLMA_40445_M9_misf_G5 [endoplasmic reticulum] -> 8 Ubiquitin [cytoplasm] + KLMA 40445 M9 misf G6 [cytoplasm]

10531. KLMA 40445 M9 ERAD sec Dsk2p Rad23p Png1p Uba1p complex (KLMA_40445_ERAD7A_sec_Dsk2p_Rad23p_Png1p_Uba1p_complex)
   KLMA 40445 M9 misf G6 [cytoplasm] -> 12 N-acetyl-alpha-D-glucosamine 1-phosphate [cytoplasm] + 42 D-mannose [endoplasmic reticulum] + KLMA 40445 misfolding [cytoplasm]

10532. KLMA 40445 M8 GNG G4 mature GLER COPI formation Arf1p Gea1p Gea2p Rer1p Erd2p Cop1p Sec26p Sec27p Sec21p Ret2p Sec28p Ret3p (KLMA_40445_GLER_COPI_formation_sec_Arf1p_Gea1p_Gea2p_Rer1p_Erd2p_Cop1p_Sec26p_Sec27p_Sec21p_Ret2p_Sec28p_Ret3p_complex)
   2 H2O [cytoplasm] + 2 GTP [cytoplasm] + KLMA 40445 M8 GNG G4 mature[Golgi] [Golgi] -> 2 H+ [cytoplasm] + 2 phosphate [cytoplasm] + 2 GDP [cytoplasm] + KLMA 40445 M8 GNG G4 mature COPI G1 [cytoplasm]

10533. KLMA 40445 M8 GNG G4 mature GLER COPI uncoating and fission Rer1p Ret2p Cop1p Sec27p Sec21p Bet1p (KLMA_40445_GLER_COPI_uncoating_and_fission_sec_Rer1p_Ret2p_Cop1p_Sec27p_Sec21p_Bet1p_complex)
   KLMA 40445 M8 GNG G4 mature COPI G1 [cytoplasm] -> KLMA_40445_mature [endoplasmic reticulum]

10534. KLMA_40445_M8_GNG_G4_mature_GLER3_final demand (KLMA_40445_GLER3_Final_demand)
   KLMA_40445_mature [endoplasmic reticulum] -> KLMA_40445_folding [endoplasmic reticulum membrane]

10535. r_1059_complex_formation
   KLMA_40445_folding [endoplasmic reticulum membrane] -> r 1059 complex [cytoplasm]

10536. KLMA_40459 Signal peptidase (KLMA_40459_co_translation_TC_sec_SPC_complex)
   H2O [cytoplasm] + KLMA 40459 translocate 3 [cytoplasm] -> KLMA_40459 [endoplasmic reticulum] + KLMA_40459_sp [endoplasmic reticulum]

10537. KLMA_40459_export sp to cytosol (KLMA_40459_export_sp_to_c)
   KLMA_40459_sp [endoplasmic reticulum] -> KLMA 40459 sp [cytoplasm]

10538. KLMA_40459_ERADM_sec_Sbh1p_Sss1p_Ssh1p_Cdc48p_Ubx2p_Ufd1p_Npl4p_complex
   8 Ubiquitin for Transfer [cytoplasm] + KLMA_40459_misf_G5 [endoplasmic reticulum] -> 8 Ubiquitin [cytoplasm] + KLMA 40459 misf G6 [cytoplasm]

10539. KLMA 40459 mature GLER COPI formation Arf1p Gea1p Gea2p Rer1p Erd2p Cop1p Sec26p Sec27p Sec21p Ret2p Sec28p Ret3p (KLMA_40459_GLER_COPI_formation_sec_Arf1p_Gea1p_Gea2p_Rer1p_Erd2p_Cop1p_Sec26p_Sec27p_Sec21p_Ret2p_Sec28p_Ret3p_complex)
   2 H2O [cytoplasm] + 2 GTP [cytoplasm] + KLMA 40459 mature[Golgi] [Golgi] -> 2 H+ [cytoplasm] + 2 phosphate [cytoplasm] + 2 GDP [cytoplasm] + KLMA 40459 mature COPI G1 [cytoplasm]

10540. KLMA 40459 mature GLER COPI uncoating and fission Rer1p Ret2p Cop1p Sec27p Sec21p Bet1p (KLMA_40459_GLER_COPI_uncoating_and_fission_sec_Rer1p_Ret2p_Cop1p_Sec27p_Sec21p_Bet1p_complex)
   KLMA 40459 mature COPI G1 [cytoplasm] -> KLMA_40459_mature [endoplasmic reticulum]

10541. KLMA_40459_mature_GLER3_final demand (KLMA_40459_GLER3_Final_demand)
   KLMA_40459_mature [endoplasmic reticulum] -> KLMA_40459_folding [endoplasmic reticulum membrane]

10542. r_1223_20_complex_formation
   KLMA_40459_folding [endoplasmic reticulum membrane] -> r 1223 20 complex [cytoplasm]

10543. r_1225_20_complex_formation
   KLMA_40459_folding [endoplasmic reticulum membrane] -> r 1225 20 complex [cytoplasm]

10544. r_1227_19_complex_formation
   KLMA_40459_folding [endoplasmic reticulum membrane] -> r 1227 19 complex [cytoplasm]

10545. r_1229_19_complex_formation
   KLMA_40459_folding [endoplasmic reticulum membrane] -> r 1229 19 complex [cytoplasm]

10546. r_1231_19_complex_formation
   KLMA_40459_folding [endoplasmic reticulum membrane] -> r 1231 19 complex [cytoplasm]

10547. r_1280_19_complex_formation
   KLMA_40459_folding [endoplasmic reticulum membrane] -> r 1280 19 complex [cytoplasm]

10548. r_1287_19_complex_formation
   KLMA_40459_folding [endoplasmic reticulum membrane] -> r 1287 19 complex [cytoplasm]

10549. r_1290_19_complex_formation
   KLMA_40459_folding [endoplasmic reticulum membrane] -> r 1290 19 complex [cytoplasm]

10550. r_1300_18_complex_formation
   KLMA_40459_folding [endoplasmic reticulum membrane] -> r 1300 18 complex [cytoplasm]

10551. r_1302_19_complex_formation
   KLMA_40459_folding [endoplasmic reticulum membrane] -> r 1302 19 complex [cytoplasm]

10552. KLMA_40467 Signal peptidase (KLMA_40467_co_translation_TC_sec_SPC_complex)
   H2O [cytoplasm] + KLMA 40467 translocate 3 [cytoplasm] -> KLMA_40467 [endoplasmic reticulum] + KLMA_40467_sp [endoplasmic reticulum]

10553. KLMA_40467_export sp to cytosol (KLMA_40467_export_sp_to_c)
   KLMA_40467_sp [endoplasmic reticulum] -> KLMA 40467 sp [cytoplasm]

10554. KLMA_40467_Survaliancecplx formation of misfoled protein_Yos9p_Hrd1p_Hrd3p (KLMA_40467_ERADL_sec_Sbh1p_Sss1p_Ssh1p_Cdc48p_Ubx2p_Ufd1p_Npl4p_complex)
   8 Ubiquitin for Transfer [cytoplasm] + KLMA_40467_misf_G5 [endoplasmic reticulum] -> 8 Ubiquitin [cytoplasm] + KLMA 40467 misf G6 [cytoplasm]

10555. KLMA 40467 mature transportFromGolgiToOthercompartment (KLMA_40467_transportFromGolgiToOthercompartment)
   KLMA 40467 mature[Golgi] [Golgi] -> KLMA 40467 folding [mitochondrion]

10556. r_0175_7_complex_formation
   KLMA 40467 folding [mitochondrion] -> r 0175 7 complex [cytoplasm]

10557. KLMA_40468 Signal peptidase (KLMA_40468_co_translation_TC_sec_SPC_complex)
   H2O [cytoplasm] + KLMA 40468 translocate 3 [cytoplasm] -> KLMA_40468 [endoplasmic reticulum] + KLMA_40468_sp [endoplasmic reticulum]

10558. KLMA_40468_export sp to cytosol (KLMA_40468_export_sp_to_c)
   KLMA_40468_sp [endoplasmic reticulum] -> KLMA 40468 sp [cytoplasm]

10559. KLMA_40468_Survaliancecplx formation of misfoled protein_Yos9p_Hrd1p_Hrd3p (KLMA_40468_ERADL_sec_Sbh1p_Sss1p_Ssh1p_Cdc48p_Ubx2p_Ufd1p_Npl4p_complex)
   8 Ubiquitin for Transfer [cytoplasm] + KLMA_40468_misf_G5 [endoplasmic reticulum] -> 8 Ubiquitin [cytoplasm] + KLMA 40468 misf G6 [cytoplasm]

10560. KLMA 40468 mature LDSV Arf1p Sec3p Sec5p Sec6p Sec8p Sec10p Sec15p Exo70p Exo84p Sec4p Chc1p Clc1p (KLMA_40468_LDSV_sec_Arf1p_Sec3p_Sec5p_Sec6p_Sec8p_Sec10p_Sec15p_Exo70p_Exo84p_Sec4p_Chc1p_Clc1p_complex)
   H2O [cytoplasm] + GTP [cytoplasm] + KLMA 40468 mature[Golgi] [Golgi] -> H+ [cytoplasm] + phosphate [cytoplasm] + GDP [cytoplasm] + KLMA_40468_folding [cell envelope]

10561. r_0175_6_complex_formation
   KLMA_40468_folding [cell envelope] -> r 0175 6 complex [cytoplasm]

10562. Importing KLMA_40470 into m (KLMA_40470_importing_m)
   KLMA 40470 peptide [cytoplasm] -> KLMA 40470 peptide [mitochondrion]

10563. export KLMA_40470 subunit from m (KLMA_40470_subunit_export_m)
   KLMA 40470 subunit [mitochondrion] -> KLMA 40470 subunit [cytoplasm]

10564. KLMA_40471 Signal peptidase (KLMA_40471_co_translation_TC_sec_SPC_complex)
   H2O [cytoplasm] + KLMA 40471 translocate 3 [cytoplasm] -> KLMA_40471 [endoplasmic reticulum] + KLMA_40471_sp [endoplasmic reticulum]

10565. KLMA_40471_export sp to cytosol (KLMA_40471_export_sp_to_c)
   KLMA_40471_sp [endoplasmic reticulum] -> KLMA 40471 sp [cytoplasm]

10566. KLMA 40471 GPI G6 M9 ERADM sec Sbh1p Sss1p Ssh1p Cdc48p Ubx2p Ufd1p Npl4p complex (KLMA_40471_ERADM_sec_Sbh1p_Sss1p_Ssh1p_Cdc48p_Ubx2p_Ufd1p_Npl4p_complex)
   8 Ubiquitin for Transfer [cytoplasm] + KLMA_40471_GPI_G6_M9_misf_G5 [endoplasmic reticulum] -> 8 Ubiquitin [cytoplasm] + KLMA 40471 GPI G6 M9 misf G6 [cytoplasm]

10567. KLMA 40471 GPI G6 M9 ERAD sec Dsk2p Rad23p Png1p Uba1p complex (KLMA_40471_ERAD7A_sec_Dsk2p_Rad23p_Png1p_Uba1p_complex)
   KLMA 40471 GPI G6 M9 misf G6 [cytoplasm] -> 2 N-acetyl-alpha-D-glucosamine 1-phosphate [cytoplasm] + 7 D-mannose [endoplasmic reticulum] + KLMA 40471 misfolding [cytoplasm]

10568. KLMA 40471 GPI G6 M8 GNG G4 mature GLER COPI formation Arf1p Gea1p Gea2p Rer1p Erd2p Cop1p Sec26p Sec27p Sec21p Ret2p Sec28p Ret3p (KLMA_40471_GLER_COPI_formation_sec_Arf1p_Gea1p_Gea2p_Rer1p_Erd2p_Cop1p_Sec26p_Sec27p_Sec21p_Ret2p_Sec28p_Ret3p_complex)
   2 H2O [cytoplasm] + 2 GTP [cytoplasm] + KLMA 40471 GPI G6 M8 GNG G4 mature[Golgi] [Golgi] -> 2 H+ [cytoplasm] + 2 phosphate [cytoplasm] + 2 GDP [cytoplasm] + KLMA 40471 GPI G6 M8 GNG G4 mature COPI G1 [cytoplasm]

10569. KLMA 40471 GPI G6 M8 GNG G4 mature GLER COPI uncoating and fission Rer1p Ret2p Cop1p Sec27p Sec21p Bet1p (KLMA_40471_GLER_COPI_uncoating_and_fission_sec_Rer1p_Ret2p_Cop1p_Sec27p_Sec21p_Bet1p_complex)
   KLMA 40471 GPI G6 M8 GNG G4 mature COPI G1 [cytoplasm] -> KLMA_40471_mature [endoplasmic reticulum]

10570. KLMA_40486 Signal peptidase (KLMA_40486_co_translation_TC_sec_SPC_complex)
   H2O [cytoplasm] + KLMA 40486 translocate 3 [cytoplasm] -> KLMA_40486 [endoplasmic reticulum] + KLMA_40486_sp [endoplasmic reticulum]

10571. KLMA_40486_OG_EROG_Pmt2p_Pmt5p_Pmt1p_Pmt6p_Pmt4p_Pmt3p_complex ER O-glycosylation (KLMA_40486_OG_EROG_sec_Pmt2p_Pmt5p_Pmt1p_Pmt6p_Pmt4p_Pmt3p_complex)
   dolichyl D-mannosyl phosphate [endoplasmic reticulum] + KLMA_40486 [endoplasmic reticulum] -> dolichyl phosphate[endoplasmic reticulum] + KLMA_40486_OG_M1 [endoplasmic reticulum]

10572. KLMA_40486_OG_M1_ERNG_NG_OSTC_complex ER N-glycosylation (KLMA_40486_ERNG_NG_sec_OSTC_complex)
   Glucose(3)Mannose(9)GlucoseNAc(2)-PP-dolichol [endoplasmic reticulum] + KLMA_40486_OG_M1 [endoplasmic reticulum] -> dolichyl phosphate[endoplasmic reticulum] + KLMA_40486_OG_M1_G3M9 [endoplasmic reticulum]

10573. KLMA_40486_export sp to cytosol (KLMA_40486_export_sp_to_c)
   KLMA_40486_sp [endoplasmic reticulum] -> KLMA 40486 sp [cytoplasm]

10574. KLMA 40486 OG M1 M9 ERADM sec Sbh1p Sss1p Ssh1p Cdc48p Ubx2p Ufd1p Npl4p complex (KLMA_40486_ERADM_sec_Sbh1p_Sss1p_Ssh1p_Cdc48p_Ubx2p_Ufd1p_Npl4p_complex)
   8 Ubiquitin for Transfer [cytoplasm] + KLMA_40486_OG_M1_M9_misf_G5 [endoplasmic reticulum] -> 8 Ubiquitin [cytoplasm] + KLMA 40486 OG M1 M9 misf G6 [cytoplasm]

10575. KLMA 40486 OG M1 M9 ERAD sec Dsk2p Rad23p Png1p Uba1p complex (KLMA_40486_ERAD7A_sec_Dsk2p_Rad23p_Png1p_Uba1p_complex)
   KLMA 40486 OG M1 M9 misf G6 [cytoplasm] -> 2 N-acetyl-alpha-D-glucosamine 1-phosphate [cytoplasm] + 8 D-mannose [endoplasmic reticulum] + KLMA 40486 misfolding [cytoplasm]

10576. KLMA 40486 OG M1 M8 GNG G4 GOG G2 mature GLER COPI formation Arf1p Gea1p Gea2p Rer1p Erd2p Cop1p Sec26p Sec27p Sec21p Ret2p Sec28p Ret3p (KLMA_40486_GLER_COPI_formation_sec_Arf1p_Gea1p_Gea2p_Rer1p_Erd2p_Cop1p_Sec26p_Sec27p_Sec21p_Ret2p_Sec28p_Ret3p_complex)
   2 H2O [cytoplasm] + 2 GTP [cytoplasm] + KLMA 40486 OG M1 M8 GNG G4 GOG G2 mature[Golgi] [Golgi] -> 2 H+ [cytoplasm] + 2 phosphate [cytoplasm] + 2 GDP [cytoplasm] + KLMA 40486 OG M1 M8 GNG G4 GOG G2 mature COPI G1 [cytoplasm]

10577. KLMA 40486 OG M1 M8 GNG G4 GOG G2 mature GLER COPI uncoating and fission Rer1p Ret2p Cop1p Sec27p Sec21p Bet1p (KLMA_40486_GLER_COPI_uncoating_and_fission_sec_Rer1p_Ret2p_Cop1p_Sec27p_Sec21p_Bet1p_complex)
   KLMA 40486 OG M1 M8 GNG G4 GOG G2 mature COPI G1 [cytoplasm] -> KLMA_40486_mature [endoplasmic reticulum]

10578. KLMA_40486_OG_M1_M8_GNG_G4_GOG_G2_mature_GLER3_final demand (KLMA_40486_GLER3_Final_demand)
   KLMA_40486_mature [endoplasmic reticulum] -> KLMA_40486_folding [endoplasmic reticulum membrane]

10579. r_0908_3_fwd_complex_formation
   KLMA_40486_folding [endoplasmic reticulum membrane] -> r 0908 3 fwd complex [cytoplasm]

10580. r_0908_3_rvs_complex_formation
   KLMA_40486_folding [endoplasmic reticulum membrane] -> r 0908 3 rvs complex [cytoplasm]

10581. Importing KLMA_40488 into m (KLMA_40488_importing_m)
   KLMA 40488 peptide [cytoplasm] -> KLMA 40488 peptide [mitochondrion]

10582. export KLMA_40488 subunit from m (KLMA_40488_subunit_export_m)
   KLMA 40488 subunit [mitochondrion] -> KLMA 40488 subunit [cytoplasm]

10583. KLMA_40491 Signal peptidase (KLMA_40491_co_translation_TC_sec_SPC_complex)
   H2O [cytoplasm] + KLMA 40491 translocate 3 [cytoplasm] -> KLMA_40491 [endoplasmic reticulum] + KLMA_40491_sp [endoplasmic reticulum]

10584. KLMA_40491_OG_EROG_Pmt2p_Pmt5p_Pmt1p_Pmt6p_Pmt4p_Pmt3p_complex ER O-glycosylation (KLMA_40491_OG_EROG_sec_Pmt2p_Pmt5p_Pmt1p_Pmt6p_Pmt4p_Pmt3p_complex)
   dolichyl D-mannosyl phosphate [endoplasmic reticulum] + KLMA_40491 [endoplasmic reticulum] -> dolichyl phosphate[endoplasmic reticulum] + KLMA_40491_OG_M1 [endoplasmic reticulum]

10585. KLMA_40491_OG_M1_ERNG_NG_OSTC_complex ER N-glycosylation (KLMA_40491_ERNG_NG_sec_OSTC_complex)
   2 Glucose(3)Mannose(9)GlucoseNAc(2)-PP-dolichol [endoplasmic reticulum] + KLMA_40491_OG_M1 [endoplasmic reticulum] -> 2 dolichyl phosphate[endoplasmic reticulum] + KLMA_40491_OG_M1_G3M9 [endoplasmic reticulum]

10586. KLMA_40491_export sp to cytosol (KLMA_40491_export_sp_to_c)
   KLMA_40491_sp [endoplasmic reticulum] -> KLMA 40491 sp [cytoplasm]

10587. KLMA_40491_OG_M1_M9_Survaliancecplx formation of misfoled protein_Yos9p_Hrd1p_Hrd3p (KLMA_40491_ERADL_sec_Sbh1p_Sss1p_Ssh1p_Cdc48p_Ubx2p_Ufd1p_Npl4p_complex)
   8 Ubiquitin for Transfer [cytoplasm] + KLMA_40491_OG_M1_M9_misf_G5 [endoplasmic reticulum] -> 8 Ubiquitin [cytoplasm] + KLMA 40491 OG M1 M9 misf G6 [cytoplasm]

10588. KLMA 40491 OG M1 M9 ERAD sec Dsk2p Rad23p Png1p Uba1p complex (KLMA_40491_ERAD7A_sec_Dsk2p_Rad23p_Png1p_Uba1p_complex)
   KLMA 40491 OG M1 M9 misf G6 [cytoplasm] -> 4 N-acetyl-alpha-D-glucosamine 1-phosphate [cytoplasm] + 15 D-mannose [endoplasmic reticulum] + KLMA 40491 misfolding [cytoplasm]

10589. KLMA 40491 OG M1 M8 GNG G4 GOG G2 mature transportFromGolgiToOthercompartment (KLMA_40491_transportFromGolgiToOthercompartment)
   KLMA 40491 OG M1 M8 GNG G4 GOG G2 mature[Golgi] [Golgi] -> KLMA 40491 folding [cytoplasm]

10590. KLMA_40509 Signal peptidase (KLMA_40509_co_translation_TC_sec_SPC_complex)
   H2O [cytoplasm] + KLMA 40509 translocate 3 [cytoplasm] -> KLMA_40509 [endoplasmic reticulum] + KLMA_40509_sp [endoplasmic reticulum]

10591. KLMA_40509_export sp to cytosol (KLMA_40509_export_sp_to_c)
   KLMA_40509_sp [endoplasmic reticulum] -> KLMA 40509 sp [cytoplasm]

10592. KLMA_40509_DSB_OG_M1_M9_Survaliancecplx formation of misfoled protein_Yos9p_Hrd1p_Hrd3p (KLMA_40509_ERADL_sec_Sbh1p_Sss1p_Ssh1p_Cdc48p_Ubx2p_Ufd1p_Npl4p_complex)
   8 Ubiquitin for Transfer [cytoplasm] + KLMA_40509_DSB_OG_M1_M9_misf_G5 [endoplasmic reticulum] -> 8 Ubiquitin [cytoplasm] + KLMA 40509 DSB OG M1 M9 misf G6 [cytoplasm]

10593. KLMA 40509 DSB OG M1 M9 ERAD sec Dsk2p Rad23p Png1p Uba1p complex (KLMA_40509_ERAD7A_sec_Dsk2p_Rad23p_Png1p_Uba1p_complex)
   KLMA 40509 DSB OG M1 M9 misf G6 [cytoplasm] -> 8 N-acetyl-alpha-D-glucosamine 1-phosphate [cytoplasm] + 29 D-mannose [endoplasmic reticulum] + KLMA 40509 misfolding [cytoplasm]

10594. KLMA 40509 DSB OG M1 M8 GNG G4 GOG G2 mature GLER COPI formation Arf1p Gea1p Gea2p Rer1p Erd2p Cop1p Sec26p Sec27p Sec21p Ret2p Sec28p Ret3p (KLMA_40509_GLER_COPI_formation_sec_Arf1p_Gea1p_Gea2p_Rer1p_Erd2p_Cop1p_Sec26p_Sec27p_Sec21p_Ret2p_Sec28p_Ret3p_complex)
   2 H2O [cytoplasm] + 2 GTP [cytoplasm] + KLMA 40509 DSB OG M1 M8 GNG G4 GOG G2 mature[Golgi] [Golgi] -> 2 H+ [cytoplasm] + 2 phosphate [cytoplasm] + 2 GDP [cytoplasm] + KLMA 40509 DSB OG M1 M8 GNG G4 GOG G2 mature COPI G1 [cytoplasm]

10595. KLMA 40509 DSB OG M1 M8 GNG G4 GOG G2 mature GLER COPI uncoating and fission Rer1p Ret2p Cop1p Sec27p Sec21p Bet1p (KLMA_40509_GLER_COPI_uncoating_and_fission_sec_Rer1p_Ret2p_Cop1p_Sec27p_Sec21p_Bet1p_complex)
   KLMA 40509 DSB OG M1 M8 GNG G4 GOG G2 mature COPI G1 [cytoplasm] -> KLMA_40509_mature [endoplasmic reticulum]

10596. KLMA_40511 Signal peptidase (KLMA_40511_co_translation_TC_sec_SPC_complex)
   H2O [cytoplasm] + KLMA 40511 translocate 3 [cytoplasm] -> KLMA_40511 [endoplasmic reticulum] + KLMA_40511_sp [endoplasmic reticulum]

10597. KLMA_40511_OG_EROG_Pmt2p_Pmt5p_Pmt1p_Pmt6p_Pmt4p_Pmt3p_complex ER O-glycosylation (KLMA_40511_OG_EROG_sec_Pmt2p_Pmt5p_Pmt1p_Pmt6p_Pmt4p_Pmt3p_complex)
   dolichyl D-mannosyl phosphate [endoplasmic reticulum] + KLMA_40511 [endoplasmic reticulum] -> dolichyl phosphate[endoplasmic reticulum] + KLMA_40511_OG_M1 [endoplasmic reticulum]

10598. KLMA_40511_export sp to cytosol (KLMA_40511_export_sp_to_c)
   KLMA_40511_sp [endoplasmic reticulum] -> KLMA 40511 sp [cytoplasm]

10599. KLMA_40511_OG_M1_Survaliancecplx formation of misfoled protein_Yos9p_Hrd1p_Hrd3p (KLMA_40511_ERADL_sec_Sbh1p_Sss1p_Ssh1p_Cdc48p_Ubx2p_Ufd1p_Npl4p_complex)
   8 Ubiquitin for Transfer [cytoplasm] + KLMA_40511_OG_M1_misf_G5 [endoplasmic reticulum] -> 8 Ubiquitin [cytoplasm] + KLMA 40511 OG M1 misf G6 [cytoplasm]

10600. KLMA 40511 OG M1 ERAD sec Dsk2p Rad23p Png1p Uba1p complex (KLMA_40511_ERAD7B_sec_Dsk2p_Rad23p_Png1p_Uba1p_complex)
   KLMA 40511 OG M1 misf G6 [cytoplasm] -> D-mannose [endoplasmic reticulum] + KLMA 40511 misfolding [cytoplasm]

10601. KLMA 40511 OG M1 GOG G2 mature transportFromGolgiToOthercompartment (KLMA_40511_transportFromGolgiToOthercompartment)
   KLMA 40511 OG M1 GOG G2 mature[Golgi] [Golgi] -> KLMA 40511 folding [mitochondrion]

10602. r_0175_8_complex_formation
   KLMA 40511 folding [mitochondrion] -> r 0175 8 complex [cytoplasm]

10603. r_1223_3_complex_formation
   KLMA 40511 folding [mitochondrion] -> r 1223 3 complex [cytoplasm]

10604. r_1225_3_complex_formation
   KLMA 40511 folding [mitochondrion] -> r 1225 3 complex [cytoplasm]

10605. r_1227_3_complex_formation
   KLMA 40511 folding [mitochondrion] -> r 1227 3 complex [cytoplasm]

10606. r_1229_3_complex_formation
   KLMA 40511 folding [mitochondrion] -> r 1229 3 complex [cytoplasm]

10607. r_1231_3_complex_formation
   KLMA 40511 folding [mitochondrion] -> r 1231 3 complex [cytoplasm]

10608. r_1280_3_complex_formation
   KLMA 40511 folding [mitochondrion] -> r 1280 3 complex [cytoplasm]

10609. r_1287_3_complex_formation
   KLMA 40511 folding [mitochondrion] -> r 1287 3 complex [cytoplasm]

10610. r_1290_3_complex_formation
   KLMA 40511 folding [mitochondrion] -> r 1290 3 complex [cytoplasm]

10611. r_1300_2_complex_formation
   KLMA 40511 folding [mitochondrion] -> r 1300 2 complex [cytoplasm]

10612. r_1302_3_complex_formation
   KLMA 40511 folding [mitochondrion] -> r 1302 3 complex [cytoplasm]

10613. KLMA_40528 Signal peptidase (KLMA_40528_co_translation_TC_sec_SPC_complex)
   H2O [cytoplasm] + KLMA 40528 translocate 3 [cytoplasm] -> KLMA_40528 [endoplasmic reticulum] + KLMA_40528_sp [endoplasmic reticulum]

10614. KLMA_40528_OG_EROG_Pmt2p_Pmt5p_Pmt1p_Pmt6p_Pmt4p_Pmt3p_complex ER O-glycosylation (KLMA_40528_OG_EROG_sec_Pmt2p_Pmt5p_Pmt1p_Pmt6p_Pmt4p_Pmt3p_complex)
   dolichyl D-mannosyl phosphate [endoplasmic reticulum] + KLMA_40528 [endoplasmic reticulum] -> dolichyl phosphate[endoplasmic reticulum] + KLMA_40528_OG_M1 [endoplasmic reticulum]

10615. KLMA_40528_OG_M1_ERNG_NG_OSTC_complex ER N-glycosylation (KLMA_40528_ERNG_NG_sec_OSTC_complex)
   Glucose(3)Mannose(9)GlucoseNAc(2)-PP-dolichol [endoplasmic reticulum] + KLMA_40528_OG_M1 [endoplasmic reticulum] -> dolichyl phosphate[endoplasmic reticulum] + KLMA_40528_OG_M1_G3M9 [endoplasmic reticulum]

10616. KLMA_40528_export sp to cytosol (KLMA_40528_export_sp_to_c)
   KLMA_40528_sp [endoplasmic reticulum] -> KLMA 40528 sp [cytoplasm]

10617. KLMA_40528_OG_M1_M9_Survaliancecplx formation of misfoled protein_Yos9p_Hrd1p_Hrd3p (KLMA_40528_ERADL_sec_Sbh1p_Sss1p_Ssh1p_Cdc48p_Ubx2p_Ufd1p_Npl4p_complex)
   8 Ubiquitin for Transfer [cytoplasm] + KLMA_40528_OG_M1_M9_misf_G5 [endoplasmic reticulum] -> 8 Ubiquitin [cytoplasm] + KLMA 40528 OG M1 M9 misf G6 [cytoplasm]

10618. KLMA 40528 OG M1 M9 ERAD sec Dsk2p Rad23p Png1p Uba1p complex (KLMA_40528_ERAD7A_sec_Dsk2p_Rad23p_Png1p_Uba1p_complex)
   KLMA 40528 OG M1 M9 misf G6 [cytoplasm] -> 2 N-acetyl-alpha-D-glucosamine 1-phosphate [cytoplasm] + 8 D-mannose [endoplasmic reticulum] + KLMA 40528 misfolding [cytoplasm]

10619. KLMA 40528 OG M1 M8 GNG G4 GOG G2 mature transportFromGolgiToOthercompartment (KLMA_40528_transportFromGolgiToOthercompartment)
   KLMA 40528 OG M1 M8 GNG G4 GOG G2 mature[Golgi] [Golgi] -> KLMA 40528 folding [cytoplasm]

10620. KLMA_40537_Post_translation_PSTA_sec_BIP_NEFS_complex
   8 ATP [cytoplasm] + 8 H2O [cytoplasm] + KLMA 40537 translocate 3 [cytoplasm] -> 8 H+ [cytoplasm] + 8 ADP [cytoplasm] + 8 phosphate [cytoplasm] + KLMA_40537 [endoplasmic reticulum]

10621. KLMA_40537_Survaliancecplx formation of misfoled protein_Yos9p_Hrd1p_Hrd3p (KLMA_40537_ERADL_sec_Sbh1p_Sss1p_Ssh1p_Cdc48p_Ubx2p_Ufd1p_Npl4p_complex)
   8 Ubiquitin for Transfer [cytoplasm] + KLMA_40537_misf_G5 [endoplasmic reticulum] -> 8 Ubiquitin [cytoplasm] + KLMA 40537 misf G6 [cytoplasm]

10622. KLMA 40537 mature GLER COPI formation Arf1p Gea1p Gea2p Rer1p Erd2p Cop1p Sec26p Sec27p Sec21p Ret2p Sec28p Ret3p (KLMA_40537_GLER_COPI_formation_sec_Arf1p_Gea1p_Gea2p_Rer1p_Erd2p_Cop1p_Sec26p_Sec27p_Sec21p_Ret2p_Sec28p_Ret3p_complex)
   2 H2O [cytoplasm] + 2 GTP [cytoplasm] + KLMA 40537 mature[Golgi] [Golgi] -> 2 H+ [cytoplasm] + 2 phosphate [cytoplasm] + 2 GDP [cytoplasm] + KLMA 40537 mature COPI G1 [cytoplasm]

10623. KLMA 40537 mature GLER COPI uncoating and fission Rer1p Ret2p Cop1p Sec27p Sec21p Bet1p (KLMA_40537_GLER_COPI_uncoating_and_fission_sec_Rer1p_Ret2p_Cop1p_Sec27p_Sec21p_Bet1p_complex)
   KLMA 40537 mature COPI G1 [cytoplasm] -> KLMA_40537_mature [endoplasmic reticulum]

10624. KLMA_40539_Post_translation_PSTB_sec_Get1_Get2_complex
   KLMA 40539 translocate 2 [cytoplasm] -> KLMA_40539 [endoplasmic reticulum]

10625. KLMA 40539 GPI G6 M9 ERADM sec Sbh1p Sss1p Ssh1p Cdc48p Ubx2p Ufd1p Npl4p complex (KLMA_40539_ERADM_sec_Sbh1p_Sss1p_Ssh1p_Cdc48p_Ubx2p_Ufd1p_Npl4p_complex)
   8 Ubiquitin for Transfer [cytoplasm] + KLMA_40539_GPI_G6_M9_misf_G5 [endoplasmic reticulum] -> 8 Ubiquitin [cytoplasm] + KLMA 40539 GPI G6 M9 misf G6 [cytoplasm]

10626. KLMA 40539 GPI G6 M9 ERAD sec Dsk2p Rad23p Png1p Uba1p complex (KLMA_40539_ERAD7A_sec_Dsk2p_Rad23p_Png1p_Uba1p_complex)
   KLMA 40539 GPI G6 M9 misf G6 [cytoplasm] -> 4 N-acetyl-alpha-D-glucosamine 1-phosphate [cytoplasm] + 14 D-mannose [endoplasmic reticulum] + KLMA 40539 misfolding [cytoplasm]

10627. KLMA 40539 GPI G6 M8 GNG G4 mature GLER COPI formation Arf1p Gea1p Gea2p Rer1p Erd2p Cop1p Sec26p Sec27p Sec21p Ret2p Sec28p Ret3p (KLMA_40539_GLER_COPI_formation_sec_Arf1p_Gea1p_Gea2p_Rer1p_Erd2p_Cop1p_Sec26p_Sec27p_Sec21p_Ret2p_Sec28p_Ret3p_complex)
   2 H2O [cytoplasm] + 2 GTP [cytoplasm] + KLMA 40539 GPI G6 M8 GNG G4 mature[Golgi] [Golgi] -> 2 H+ [cytoplasm] + 2 phosphate [cytoplasm] + 2 GDP [cytoplasm] + KLMA 40539 GPI G6 M8 GNG G4 mature COPI G1 [cytoplasm]

10628. KLMA 40539 GPI G6 M8 GNG G4 mature GLER COPI uncoating and fission Rer1p Ret2p Cop1p Sec27p Sec21p Bet1p (KLMA_40539_GLER_COPI_uncoating_and_fission_sec_Rer1p_Ret2p_Cop1p_Sec27p_Sec21p_Bet1p_complex)
   KLMA 40539 GPI G6 M8 GNG G4 mature COPI G1 [cytoplasm] -> KLMA_40539_mature [endoplasmic reticulum]

10629. KLMA_40539_GPI_G6_M8_GNG_G4_mature_GLER3_final demand (KLMA_40539_GLER3_Final_demand)
   KLMA_40539_mature [endoplasmic reticulum] -> KLMA_40539_folding [endoplasmic reticulum membrane]

10630. r_0876_fwd_complex_formation
   KLMA_40539_folding [endoplasmic reticulum membrane] -> r 0876 fwd complex [cytoplasm]

10631. r_0876_rvs_complex_formation
   KLMA_40539_folding [endoplasmic reticulum membrane] -> r 0876 rvs complex [cytoplasm]

10632. r_0885_fwd_complex_formation
   KLMA_40539_folding [endoplasmic reticulum membrane] -> r 0885 fwd complex [cytoplasm]

10633. r_0885_rvs_complex_formation
   KLMA_40539_folding [endoplasmic reticulum membrane] -> r 0885 rvs complex [cytoplasm]

10634. KLMA_40569 Signal peptidase (KLMA_40569_co_translation_TC_sec_SPC_complex)
   H2O [cytoplasm] + KLMA 40569 translocate 3 [cytoplasm] -> KLMA_40569 [endoplasmic reticulum] + KLMA_40569_sp [endoplasmic reticulum]

10635. KLMA_40569_ERNG_NG_OSTC_complex ER N-glycosylation (KLMA_40569_ERNG_NG_sec_OSTC_complex)
   3 Glucose(3)Mannose(9)GlucoseNAc(2)-PP-dolichol [endoplasmic reticulum] + KLMA_40569 [endoplasmic reticulum] -> 3 dolichyl phosphate[endoplasmic reticulum] + KLMA_40569_G3M9 [endoplasmic reticulum]

10636. KLMA_40569_export sp to cytosol (KLMA_40569_export_sp_to_c)
   KLMA_40569_sp [endoplasmic reticulum] -> KLMA 40569 sp [cytoplasm]

10637. KLMA_40569_M9_Survaliancecplx formation of misfoled protein_Yos9p_Hrd1p_Hrd3p (KLMA_40569_ERADL_sec_Sbh1p_Sss1p_Ssh1p_Cdc48p_Ubx2p_Ufd1p_Npl4p_complex)
   8 Ubiquitin for Transfer [cytoplasm] + KLMA_40569_M9_misf_G5 [endoplasmic reticulum] -> 8 Ubiquitin [cytoplasm] + KLMA 40569 M9 misf G6 [cytoplasm]

10638. KLMA 40569 M9 ERAD sec Dsk2p Rad23p Png1p Uba1p complex (KLMA_40569_ERAD7A_sec_Dsk2p_Rad23p_Png1p_Uba1p_complex)
   KLMA 40569 M9 misf G6 [cytoplasm] -> 6 N-acetyl-alpha-D-glucosamine 1-phosphate [cytoplasm] + 21 D-mannose [endoplasmic reticulum] + KLMA 40569 misfolding [cytoplasm]

10639. KLMA 40569 M8 GNG G4 mature LDSV Arf1p Sec3p Sec5p Sec6p Sec8p Sec10p Sec15p Exo70p Exo84p Sec4p Chc1p Clc1p (KLMA_40569_LDSV_sec_Arf1p_Sec3p_Sec5p_Sec6p_Sec8p_Sec10p_Sec15p_Exo70p_Exo84p_Sec4p_Chc1p_Clc1p_complex)
   H2O [cytoplasm] + GTP [cytoplasm] + KLMA 40569 M8 GNG G4 mature[Golgi] [Golgi] -> H+ [cytoplasm] + phosphate [cytoplasm] + GDP [cytoplasm] + KLMA_40569_folding [cell envelope]

10640. r_1591_2_fwd_complex_formation
   KLMA_40569_folding [cell envelope] -> r 1591 2 fwd complex [cytoplasm]

10641. r_1591_2_rvs_complex_formation
   KLMA_40569_folding [cell envelope] -> r 1591 2 rvs complex [cytoplasm]

10642. KLMA_40573_Post_translation_PSTA_sec_BIP_NEFS_complex
   21 ATP [cytoplasm] + 21 H2O [cytoplasm] + KLMA 40573 translocate 3 [cytoplasm] -> 21 H+ [cytoplasm] + 21 ADP [cytoplasm] + 21 phosphate [cytoplasm] + KLMA_40573 [endoplasmic reticulum]

10643. KLMA_40573_ERADM_sec_Sbh1p_Sss1p_Ssh1p_Cdc48p_Ubx2p_Ufd1p_Npl4p_complex
   8 Ubiquitin for Transfer [cytoplasm] + KLMA_40573_misf_G5 [endoplasmic reticulum] -> 8 Ubiquitin [cytoplasm] + KLMA 40573 misf G6 [cytoplasm]

10644. KLMA 40573 mature GLER COPI formation Arf1p Gea1p Gea2p Rer1p Erd2p Cop1p Sec26p Sec27p Sec21p Ret2p Sec28p Ret3p (KLMA_40573_GLER_COPI_formation_sec_Arf1p_Gea1p_Gea2p_Rer1p_Erd2p_Cop1p_Sec26p_Sec27p_Sec21p_Ret2p_Sec28p_Ret3p_complex)
   2 H2O [cytoplasm] + 2 GTP [cytoplasm] + KLMA 40573 mature[Golgi] [Golgi] -> 2 H+ [cytoplasm] + 2 phosphate [cytoplasm] + 2 GDP [cytoplasm] + KLMA 40573 mature COPI G1 [cytoplasm]

10645. KLMA 40573 mature GLER COPI uncoating and fission Rer1p Ret2p Cop1p Sec27p Sec21p Bet1p (KLMA_40573_GLER_COPI_uncoating_and_fission_sec_Rer1p_Ret2p_Cop1p_Sec27p_Sec21p_Bet1p_complex)
   KLMA 40573 mature COPI G1 [cytoplasm] -> KLMA_40573_mature [endoplasmic reticulum]

10646. KLMA_40583 Signal peptidase (KLMA_40583_co_translation_TC_sec_SPC_complex)
   H2O [cytoplasm] + KLMA 40583 translocate 3 [cytoplasm] -> KLMA_40583 [endoplasmic reticulum] + KLMA_40583_sp [endoplasmic reticulum]

10647. KLMA_40583_ERNG_NG_OSTC_complex ER N-glycosylation (KLMA_40583_ERNG_NG_sec_OSTC_complex)
   6 Glucose(3)Mannose(9)GlucoseNAc(2)-PP-dolichol [endoplasmic reticulum] + KLMA_40583 [endoplasmic reticulum] -> 6 dolichyl phosphate[endoplasmic reticulum] + KLMA_40583_G3M9 [endoplasmic reticulum]

10648. KLMA_40583_export sp to cytosol (KLMA_40583_export_sp_to_c)
   KLMA_40583_sp [endoplasmic reticulum] -> KLMA 40583 sp [cytoplasm]

10649. KLMA_40583_M9_Survaliancecplx formation of misfoled protein_Yos9p_Hrd1p_Hrd3p (KLMA_40583_ERADL_sec_Sbh1p_Sss1p_Ssh1p_Cdc48p_Ubx2p_Ufd1p_Npl4p_complex)
   8 Ubiquitin for Transfer [cytoplasm] + KLMA_40583_M9_misf_G5 [endoplasmic reticulum] -> 8 Ubiquitin [cytoplasm] + KLMA 40583 M9 misf G6 [cytoplasm]

10650. KLMA 40583 M9 ERAD sec Dsk2p Rad23p Png1p Uba1p complex (KLMA_40583_ERAD7A_sec_Dsk2p_Rad23p_Png1p_Uba1p_complex)
   KLMA 40583 M9 misf G6 [cytoplasm] -> 12 N-acetyl-alpha-D-glucosamine 1-phosphate [cytoplasm] + 42 D-mannose [endoplasmic reticulum] + KLMA 40583 misfolding [cytoplasm]

10651. KLMA 40583 M8 GNG G4 mature transportFromGolgiToOthercompartment (KLMA_40583_transportFromGolgiToOthercompartment)
   KLMA 40583 M8 GNG G4 mature[Golgi] [Golgi] -> KLMA 40583 folding [mitochondrion]

10652. r_0123_2_complex_formation
   KLMA 40583 folding [mitochondrion] -> r 0123 2 complex [cytoplasm]

10653. Importing KLMA_40588 into n (KLMA_40588_importing_n)
   KLMA 40588 peptide [cytoplasm] -> KLMA 40588 peptide [nucleus]

10654. export KLMA_40588 subunit from n (KLMA_40588_subunit_export_n)
   KLMA 40588 subunit [nucleus] -> KLMA 40588 subunit [cytoplasm]

10655. KLMA_40592 Signal peptidase (KLMA_40592_co_translation_TC_sec_SPC_complex)
   H2O [cytoplasm] + KLMA 40592 translocate 3 [cytoplasm] -> KLMA_40592 [endoplasmic reticulum] + KLMA_40592_sp [endoplasmic reticulum]

10656. KLMA_40592_ERNG_NG_OSTC_complex ER N-glycosylation (KLMA_40592_ERNG_NG_sec_OSTC_complex)
   2 Glucose(3)Mannose(9)GlucoseNAc(2)-PP-dolichol [endoplasmic reticulum] + KLMA_40592 [endoplasmic reticulum] -> 2 dolichyl phosphate[endoplasmic reticulum] + KLMA_40592_G3M9 [endoplasmic reticulum]

10657. KLMA_40592_export sp to cytosol (KLMA_40592_export_sp_to_c)
   KLMA_40592_sp [endoplasmic reticulum] -> KLMA 40592 sp [cytoplasm]

10658. KLMA 40592 M9 ERADM sec Sbh1p Sss1p Ssh1p Cdc48p Ubx2p Ufd1p Npl4p complex (KLMA_40592_ERADM_sec_Sbh1p_Sss1p_Ssh1p_Cdc48p_Ubx2p_Ufd1p_Npl4p_complex)
   8 Ubiquitin for Transfer [cytoplasm] + KLMA_40592_M9_misf_G5 [endoplasmic reticulum] -> 8 Ubiquitin [cytoplasm] + KLMA 40592 M9 misf G6 [cytoplasm]

10659. KLMA 40592 M9 ERAD sec Dsk2p Rad23p Png1p Uba1p complex (KLMA_40592_ERAD7A_sec_Dsk2p_Rad23p_Png1p_Uba1p_complex)
   KLMA 40592 M9 misf G6 [cytoplasm] -> 4 N-acetyl-alpha-D-glucosamine 1-phosphate [cytoplasm] + 14 D-mannose [endoplasmic reticulum] + KLMA 40592 misfolding [cytoplasm]

10660. KLMA 40592 M8 GNG G4 mature GLER COPI formation Arf1p Gea1p Gea2p Rer1p Erd2p Cop1p Sec26p Sec27p Sec21p Ret2p Sec28p Ret3p (KLMA_40592_GLER_COPI_formation_sec_Arf1p_Gea1p_Gea2p_Rer1p_Erd2p_Cop1p_Sec26p_Sec27p_Sec21p_Ret2p_Sec28p_Ret3p_complex)
   2 H2O [cytoplasm] + 2 GTP [cytoplasm] + KLMA 40592 M8 GNG G4 mature[Golgi] [Golgi] -> 2 H+ [cytoplasm] + 2 phosphate [cytoplasm] + 2 GDP [cytoplasm] + KLMA 40592 M8 GNG G4 mature COPI G1 [cytoplasm]

10661. KLMA 40592 M8 GNG G4 mature GLER COPI uncoating and fission Rer1p Ret2p Cop1p Sec27p Sec21p Bet1p (KLMA_40592_GLER_COPI_uncoating_and_fission_sec_Rer1p_Ret2p_Cop1p_Sec27p_Sec21p_Bet1p_complex)
   KLMA 40592 M8 GNG G4 mature COPI G1 [cytoplasm] -> KLMA_40592_mature [endoplasmic reticulum]

10662. KLMA_40592_M8_GNG_G4_mature_GLER3_final demand (KLMA_40592_GLER3_Final_demand)
   KLMA_40592_mature [endoplasmic reticulum] -> KLMA_40592_folding [endoplasmic reticulum membrane]

10663. r_1173_5_fwd_complex_formation
   KLMA_40592_folding [endoplasmic reticulum membrane] -> r 1173 5 fwd complex [cytoplasm]

10664. r_1173_5_rvs_complex_formation
   KLMA_40592_folding [endoplasmic reticulum membrane] -> r 1173 5 rvs complex [cytoplasm]

10665. Importing KLMA_40624 into m (KLMA_40624_importing_m)
   KLMA 40624 peptide [cytoplasm] -> KLMA 40624 peptide [mitochondrion]

10666. export KLMA_40624 subunit from m (KLMA_40624_subunit_export_m)
   KLMA 40624 subunit [mitochondrion] -> KLMA 40624 subunit [cytoplasm]

10667. KLMA_40627 Signal peptidase (KLMA_40627_co_translation_TC_sec_SPC_complex)
   H2O [cytoplasm] + KLMA 40627 translocate 3 [cytoplasm] -> KLMA_40627 [endoplasmic reticulum] + KLMA_40627_sp [endoplasmic reticulum]

10668. KLMA_40627_ERNG_NG_OSTC_complex ER N-glycosylation (KLMA_40627_ERNG_NG_sec_OSTC_complex)
   3 Glucose(3)Mannose(9)GlucoseNAc(2)-PP-dolichol [endoplasmic reticulum] + KLMA_40627 [endoplasmic reticulum] -> 3 dolichyl phosphate[endoplasmic reticulum] + KLMA_40627_G3M9 [endoplasmic reticulum]

10669. KLMA_40627_export sp to cytosol (KLMA_40627_export_sp_to_c)
   KLMA_40627_sp [endoplasmic reticulum] -> KLMA 40627 sp [cytoplasm]

10670. KLMA_40627_M9_Survaliancecplx formation of misfoled protein_Yos9p_Hrd1p_Hrd3p (KLMA_40627_ERADL_sec_Sbh1p_Sss1p_Ssh1p_Cdc48p_Ubx2p_Ufd1p_Npl4p_complex)
   8 Ubiquitin for Transfer [cytoplasm] + KLMA_40627_M9_misf_G5 [endoplasmic reticulum] -> 8 Ubiquitin [cytoplasm] + KLMA 40627 M9 misf G6 [cytoplasm]

10671. KLMA 40627 M9 ERAD sec Dsk2p Rad23p Png1p Uba1p complex (KLMA_40627_ERAD7A_sec_Dsk2p_Rad23p_Png1p_Uba1p_complex)
   KLMA 40627 M9 misf G6 [cytoplasm] -> 6 N-acetyl-alpha-D-glucosamine 1-phosphate [cytoplasm] + 21 D-mannose [endoplasmic reticulum] + KLMA 40627 misfolding [cytoplasm]

10672. KLMA 40627 M8 GNG G4 mature LDSV Arf1p Sec3p Sec5p Sec6p Sec8p Sec10p Sec15p Exo70p Exo84p Sec4p Chc1p Clc1p (KLMA_40627_LDSV_sec_Arf1p_Sec3p_Sec5p_Sec6p_Sec8p_Sec10p_Sec15p_Exo70p_Exo84p_Sec4p_Chc1p_Clc1p_complex)
   H2O [cytoplasm] + GTP [cytoplasm] + KLMA 40627 M8 GNG G4 mature[Golgi] [Golgi] -> H+ [cytoplasm] + phosphate [cytoplasm] + GDP [cytoplasm] + KLMA_40627_folding [cell envelope]

10673. r_1414_5_fwd_complex_formation
   KLMA_40627_folding [cell envelope] -> r 1414 5 fwd complex [cytoplasm]

10674. r_1414_5_rvs_complex_formation
   KLMA_40627_folding [cell envelope] -> r 1414 5 rvs complex [cytoplasm]

10675. r_1415_7_fwd_complex_formation
   KLMA_40627_folding [cell envelope] -> r 1415 7 fwd complex [cytoplasm]

10676. r_1415_7_rvs_complex_formation
   KLMA_40627_folding [cell envelope] -> r 1415 7 rvs complex [cytoplasm]

10677. r_1435_7_fwd_complex_formation
   KLMA_40627_folding [cell envelope] -> r 1435 7 fwd complex [cytoplasm]

10678. r_1435_7_rvs_complex_formation
   KLMA_40627_folding [cell envelope] -> r 1435 7 rvs complex [cytoplasm]

10679. r_1436_7_fwd_complex_formation
   KLMA_40627_folding [cell envelope] -> r 1436 7 fwd complex [cytoplasm]

10680. r_1436_7_rvs_complex_formation
   KLMA_40627_folding [cell envelope] -> r 1436 7 rvs complex [cytoplasm]

10681. r_1441_7_fwd_complex_formation
   KLMA_40627_folding [cell envelope] -> r 1441 7 fwd complex [cytoplasm]

10682. r_1441_7_rvs_complex_formation
   KLMA_40627_folding [cell envelope] -> r 1441 7 rvs complex [cytoplasm]

10683. r_1447_5_fwd_complex_formation
   KLMA_40627_folding [cell envelope] -> r 1447 5 fwd complex [cytoplasm]

10684. r_1447_5_rvs_complex_formation
   KLMA_40627_folding [cell envelope] -> r 1447 5 rvs complex [cytoplasm]

10685. r_1459_7_fwd_complex_formation
   KLMA_40627_folding [cell envelope] -> r 1459 7 fwd complex [cytoplasm]

10686. r_1459_7_rvs_complex_formation
   KLMA_40627_folding [cell envelope] -> r 1459 7 rvs complex [cytoplasm]

10687. r_1460_8_fwd_complex_formation
   KLMA_40627_folding [cell envelope] -> r 1460 8 fwd complex [cytoplasm]

10688. r_1460_8_rvs_complex_formation
   KLMA_40627_folding [cell envelope] -> r 1460 8 rvs complex [cytoplasm]

10689. r_1471_7_fwd_complex_formation
   KLMA_40627_folding [cell envelope] -> r 1471 7 fwd complex [cytoplasm]

10690. r_1471_7_rvs_complex_formation
   KLMA_40627_folding [cell envelope] -> r 1471 7 rvs complex [cytoplasm]

10691. r_1472_7_fwd_complex_formation
   KLMA_40627_folding [cell envelope] -> r 1472 7 fwd complex [cytoplasm]

10692. r_1472_7_rvs_complex_formation
   KLMA_40627_folding [cell envelope] -> r 1472 7 rvs complex [cytoplasm]

10693. r_1479_7_fwd_complex_formation
   KLMA_40627_folding [cell envelope] -> r 1479 7 fwd complex [cytoplasm]

10694. r_1479_7_rvs_complex_formation
   KLMA_40627_folding [cell envelope] -> r 1479 7 rvs complex [cytoplasm]

10695. r_1489_7_complex_formation
   KLMA_40627_folding [cell envelope] -> r 1489 7 complex [cytoplasm]

10696. r_1490_9_fwd_complex_formation
   KLMA_40627_folding [cell envelope] -> r 1490 9 fwd complex [cytoplasm]

10697. r_1490_9_rvs_complex_formation
   KLMA_40627_folding [cell envelope] -> r 1490 9 rvs complex [cytoplasm]

10698. r_1492_5_fwd_complex_formation
   KLMA_40627_folding [cell envelope] -> r 1492 5 fwd complex [cytoplasm]

10699. r_1492_5_rvs_complex_formation
   KLMA_40627_folding [cell envelope] -> r 1492 5 rvs complex [cytoplasm]

10700. r_1493_7_fwd_complex_formation
   KLMA_40627_folding [cell envelope] -> r 1493 7 fwd complex [cytoplasm]

10701. r_1493_7_rvs_complex_formation
   KLMA_40627_folding [cell envelope] -> r 1493 7 rvs complex [cytoplasm]

10702. r_1494_7_fwd_complex_formation
   KLMA_40627_folding [cell envelope] -> r 1494 7 fwd complex [cytoplasm]

10703. r_1494_7_rvs_complex_formation
   KLMA_40627_folding [cell envelope] -> r 1494 7 rvs complex [cytoplasm]

10704. r_1584_6_fwd_complex_formation
   KLMA_40627_folding [cell envelope] -> r 1584 6 fwd complex [cytoplasm]

10705. r_1584_6_rvs_complex_formation
   KLMA_40627_folding [cell envelope] -> r 1584 6 rvs complex [cytoplasm]

10706. r_1643_6_fwd_complex_formation
   KLMA_40627_folding [cell envelope] -> r 1643 6 fwd complex [cytoplasm]

10707. r_1643_6_rvs_complex_formation
   KLMA_40627_folding [cell envelope] -> r 1643 6 rvs complex [cytoplasm]

10708. r_1644_5_fwd_complex_formation
   KLMA_40627_folding [cell envelope] -> r 1644 5 fwd complex [cytoplasm]

10709. r_1644_5_rvs_complex_formation
   KLMA_40627_folding [cell envelope] -> r 1644 5 rvs complex [cytoplasm]

10710. r_1658_5_fwd_complex_formation
   KLMA_40627_folding [cell envelope] -> r 1658 5 fwd complex [cytoplasm]